Pathway: Lipopolysaccharide biosynthesis - Citrobacter sp. CRE-46
KEGG pathway cie00540
Organism: Citrobacter sp. CRE-46 (Prokaryotes > Bacteria > Enterobacteria > Citrobacter)
Derived from the reference map by orthology, which does not show that the pathway is active here.
Class: Metabolism > Glycan biosynthesis and metabolism

Lipopolysaccharide (LPS) is the major component of the outer membrane of Gram-negative bacteria consisting of three domains: a hydrophobic anchor called lipid A, a non-repeating core oligosaccharide (OS) and a repetitive glycan polymer called O-antigen or O-polysaccharide (O-PS). The enzymes for the biosynthesis of lipid A are well conserved among Gram-negative bacterial species. The core OS connecting lipid A with O-antigen is divided into inner and outer parts. Five core types, K-12 and R1-R4, are identified in Escherichia coli, with the common inner part composed of Kdo (ketodeoxyoctulosonic acid) and Hep (heptose) residues and the outer part made of various sugar residues. O-antigen is the most variable part used for serotyping of pathogenic Escherichia coli, where about 170 types are known. All three domains are involved in toxicity, pathogenicity, antimicrobial resistance and other activities.

KDO2-lipid A biosynthesis, Raetz pathway, LpxL-LpxM type (module M00060, complete in this genome)
Step 1: UDP-N-acetyl-alpha-D-glucosamine => UDP-3-O-(3-hydroxytetradecanoyl)-N-acetylglucosamine. (3R)-3-Hydroxytetradecanoyl-[acyl-carrier protein] + UDP-N-acetyl-alpha-D-glucosamine <=> Acyl-carrier protein + UDP-3-O-(3-hydroxytetradecanoyl)-N-acetylglucosamine (R04567, EC 2.3.1.129). Catalysed by UDP-N-acetylglucosamine acyltransferase: AN232_25565.
Step 2: UDP-3-O-(3-hydroxytetradecanoyl)-N-acetylglucosamine => UDP-3-O-(3-hydroxytetradecanoyl)-D-glucosamine. UDP-3-O-(3-hydroxytetradecanoyl)-N-acetylglucosamine + H2O <=> UDP-3-O-(3-hydroxytetradecanoyl)-D-glucosamine + Acetate (R04587, EC 3.5.1.108). Catalysed by UDP-3-O-[3-hydroxymyristoyl] N-acetylglucosamine deacetylase: lpxC (AN232_25990).
Step 3: UDP-3-O-(3-hydroxytetradecanoyl)-D-glucosamine => UDP-2,3-bis(3-hydroxytetradecanoyl)glucosamine. UDP-3-O-(3-hydroxytetradecanoyl)-D-glucosamine + (3R)-3-Hydroxytetradecanoyl-[acyl-carrier protein] <=> UDP-2,3-bis(3-hydroxytetradecanoyl)glucosamine + Acyl-carrier protein (R04550, EC 2.3.1.191). Catalysed by UDP-3-O-[3-hydroxymyristoyl] glucosamine N-acyltransferase: lpxD (AN232_25575).
Step 4: UDP-2,3-bis(3-hydroxytetradecanoyl)glucosamine => Lipid X. UDP-2,3-bis(3-hydroxytetradecanoyl)glucosamine + H2O <=> UMP + Lipid X (R04549, EC 3.6.1.54). Catalysed by UDP-2,3-diacylglucosamine hydrolase: lpxH (AN232_23655).
Step 5: UDP-2,3-bis(3-hydroxytetradecanoyl)glucosamine + Lipid X => Lipid A disaccharide. UDP-2,3-bis(3-hydroxytetradecanoyl)glucosamine + Lipid X <=> UDP + Lipid A disaccharide (R04606, EC 2.4.1.182). Catalysed by lipid-A-disaccharide synthase: AN232_25560.
Step 6: Lipid A disaccharide => 2,3,2'3'-Tetrakis(3-hydroxytetradecanoyl)-D-glucosaminyl-1,6-beta-D-glucosamine 1,4'-bisphosphate. ATP + Lipid A disaccharide <=> ADP + 2,3,2'3'-Tetrakis(3-hydroxytetradecanoyl)-D-glucosaminyl-1,6-beta-D-glucosamine 1,4'-bisphosphate (R04657, EC 2.7.1.130). Catalysed by tetraacyldisaccharide 4'-kinase: AN232_21830.
Step 7: 2,3,2'3'-Tetrakis(3-hydroxytetradecanoyl)-D-glucosaminyl-1,6-beta-D-glucosamine 1,4'-bisphosphate => 3-Deoxy-D-manno-octulosonyl-lipid IV(A). 2,3,2'3'-Tetrakis(3-hydroxytetradecanoyl)-D-glucosaminyl-1,6-beta-D-glucosamine 1,4'-bisphosphate + CMP-3-deoxy-D-manno-octulosonate <=> 3-Deoxy-D-manno-octulosonyl-lipid IV(A) + CMP (R04658, EC 2.4.99.12). Catalysed by 3-deoxy-D-manno-octulosonic-acid transferase: AN232_05050.
Step 8: 3-Deoxy-D-manno-octulosonyl-lipid IV(A) => KDO2-lipid IVA. 3-Deoxy-D-manno-octulosonyl-lipid IV(A) + CMP-3-deoxy-D-manno-octulosonate <=> KDO2-lipid IVA + CMP (R05074, EC 2.4.99.13). Catalysed by 3-deoxy-D-manno-octulosonic-acid transferase: AN232_05050.
Step 9: KDO2-lipid IVA => Lauroyl-KDO2-lipid IV(A). Dodecanoyl-[acyl-carrier protein] + KDO2-lipid IVA <=> Lauroyl-KDO2-lipid IV(A) + Acyl-carrier protein (R05146, EC 2.3.1.241). Catalysed by Kdo2-lipid IVA lauroyltransferase/acyltransferase: AN232_20385.
Step 10: Lauroyl-KDO2-lipid IV(A) => KDO2-lipid A. Tetradecanoyl-[acp] + Lauroyl-KDO2-lipid IV(A) <=> KDO2-lipid A + Acyl-carrier protein (R05075, EC 2.3.1.243). Catalysed by lauroyl-Kdo2-lipid IVA myristoyltransferase: msbB (AN232_15330).

Further reactions
* 1-Dephospho-KDO2-lipid A => 1-PEtN-KDO2-lipid A. Phosphatidylethanolamine + 1-Dephospho-KDO2-lipid A <=> Diacylglycerol + 1-PEtN-KDO2-lipid A (R12202, EC 2.7.8.43). Catalysed by lipid A ethanolaminephosphotransferase: AN232_02250.
* Undecaprenyl phosphate alpha-L-Ara4N + 2,3,2'3'-Tetrakis(3-hydroxytetradecanoyl)-D-glucosaminyl-1,6-beta-D-glucosamine 1,4'-bisphosphate => Lipid IIA. Undecaprenyl phosphate alpha-L-Ara4N + 2,3,2'3'-Tetrakis(3-hydroxytetradecanoyl)-D-glucosaminyl-1,6-beta-D-glucosamine 1,4'-bisphosphate <=> Lipid IIA + di-trans,poly-cis-Undecaprenyl phosphate (R09773, EC 2.4.2.43). Catalysed by 4-amino-4-deoxy-L-arabinose transferase: AN232_12510.
* Lipid IIA => Lipid IIB. Palmitoylphosphatidylcholine + Lipid IIA <=> 2-Acyl-sn-glycero-3-phosphocholine + Lipid IIB (R12206, EC 2.3.1.251). Catalysed by lipid IVA palmitoyltransferase: pagp (AN232_23205).
* 2,3,2'3'-Tetrakis(3-hydroxytetradecanoyl)-D-glucosaminyl-1,6-beta-D-glucosamine 1,4'-bisphosphate => Lipid IVB. Palmitoylphosphatidylcholine + 2,3,2'3'-Tetrakis(3-hydroxytetradecanoyl)-D-glucosaminyl-1,6-beta-D-glucosamine 1,4'-bisphosphate <=> 2-Acyl-sn-glycero-3-phosphocholine + Lipid IVB (R12187, EC 2.3.1.251). Catalysed by lipid IVA palmitoyltransferase: pagp.
* Undecaprenyl phosphate alpha-L-Ara4N + Lipid IVB => Lipid IIB. Undecaprenyl phosphate alpha-L-Ara4N + Lipid IVB <=> Lipid IIB + di-trans,poly-cis-Undecaprenyl phosphate (R12207, EC 2.4.2.43). Catalysed by 4-amino-4-deoxy-L-arabinose transferase: AN232_12510.
* Deacyl-lipid IVA => Deacyl-lipid IVB. Palmitoylphosphatidylcholine + Deacyl-lipid IVA <=> 2-Acyl-sn-glycero-3-phosphocholine + Deacyl-lipid IVB (R12200, EC 2.3.1.251). Catalysed by lipid IVA palmitoyltransferase: pagp.
* KDO2-lipid IVA => (9Z)-Hexadec-9-enoyl-KDO2-lipid IV(A). Hexadecenoyl-[acyl-carrier protein] + KDO2-lipid IVA <=> (9Z)-Hexadec-9-enoyl-KDO2-lipid IV(A) + Acyl-carrier protein (R10906, EC 2.3.1.242). Catalysed by KDO2-lipid IV(A) palmitoleoyltransferase: AN232_11825.
* (9Z)-Hexadec-9-enoyl-KDO2-lipid IV(A) => Palmitoleoyl-myristoyl-KDO2-lipid A. Tetradecanoyl-[acp] + (9Z)-Hexadec-9-enoyl-KDO2-lipid IV(A) <=> Palmitoleoyl-myristoyl-KDO2-lipid A + Acyl-carrier protein (R12197, EC 2.3.1.243). Catalysed by lauroyl-Kdo2-lipid IVA myristoyltransferase: msbB.
* Undecaprenyl phosphate alpha-L-Ara4N + KDO2-lipid A => alpha-Kdo-(2->4)-alpha-Kdo-(2->6)-[4-P-L-Ara4N]-lipid A. KDO2-lipid A + Undecaprenyl phosphate alpha-L-Ara4N <=> alpha-Kdo-(2->4)-alpha-Kdo-(2->6)-[4-P-L-Ara4N]-lipid A + di-trans,poly-cis-Undecaprenyl phosphate (R09781, EC 2.4.2.43). Catalysed by 4-amino-4-deoxy-L-arabinose transferase: AN232_12510.
* KDO2-lipid A => KDO2-lipid A 1-diphosphate. di-trans,poly-cis-Undecaprenyl diphosphate + KDO2-lipid A <=> di-trans,poly-cis-Undecaprenyl phosphate + KDO2-lipid A 1-diphosphate (R11186, EC 2.7.4.29). Catalysed by Kdo2-lipid A phosphotransferase: AN232_12905.
* KDO2-lipid A => PEtN-KDO2-lipid A. Phosphatidylethanolamine + KDO2-lipid A <=> 1,2-Diacyl-sn-glycerol + PEtN-KDO2-lipid A (R11204, EC 2.7.8.42). Catalysed by KDO II ethanolaminephosphotransferase: AN232_05470.
* KDO2-lipid A => KDO2-lipid A 1-(2-aminoethyl diphosphate). Phosphatidylethanolamine + KDO2-lipid A <=> Diacylglycerol + KDO2-lipid A 1-(2-aminoethyl diphosphate) (R11555, EC 2.7.8.43). Catalysed by lipid A ethanolaminephosphotransferase: AN232_02250.
* KDO2-lipid A 1-(2-aminoethyl diphosphate) => KDO2-lipid A 1,4'-bis(2-aminoethyl diphosphate). Phosphatidylethanolamine + KDO2-lipid A 1-(2-aminoethyl diphosphate) <=> Diacylglycerol + KDO2-lipid A 1,4'-bis(2-aminoethyl diphosphate) (R11557, EC 2.7.8.43). Catalysed by lipid A ethanolaminephosphotransferase: AN232_02250.
* KDO2-lipid A => C16-KDO2-lipid A. Palmitoylphosphatidylcholine + KDO2-lipid A <=> 2-Acyl-sn-glycero-3-phosphocholine + C16-KDO2-lipid A (R12211, EC 2.3.1.251). Catalysed by lipid IVA palmitoyltransferase: pagp.
* D-Arabinose 5-phosphate => 3-Deoxy-D-manno-octulosonate 8-phosphate. 3-Deoxy-D-manno-octulosonate 8-phosphate + Orthophosphate <=> Phosphoenolpyruvate + D-Arabinose 5-phosphate + H2O (R03254, EC 2.5.1.55). Catalysed by 2-dehydro-3-deoxyphosphooctonate aldolase (KDO 8-P synthase): AN232_16640.
* 3-Deoxy-D-manno-octulosonate 8-phosphate => 3-Deoxy-D-manno-octulosonate. 3-Deoxy-D-manno-octulosonate 8-phosphate + H2O <=> 3-Deoxy-D-manno-octulosonate + Orthophosphate (R03350, EC 3.1.3.45). Catalysed by 3-deoxy-D-manno-octulosonate 8-phosphate phosphatase (KDO 8-P phosphatase): kdsC (AN232_07230).
* 3-Deoxy-D-manno-octulosonate => CMP-3-deoxy-D-manno-octulosonate. CTP + 3-Deoxy-D-manno-octulosonate <=> Diphosphate + CMP-3-deoxy-D-manno-octulosonate (R03351, EC 2.7.7.38). Catalysed by 3-deoxy-manno-octulosonate cytidylyltransferase (CMP-KDO synthetase): AN232_21815.
* Sedoheptulose 7-phosphate <=> D-glycero-beta-D-manno-Heptose 7-phosphate (R05645, EC 5.3.1.28). Catalysed by D-sedoheptulose 7-phosphate isomerase: AN232_25300.
* D-glycero-beta-D-manno-Heptose 7-phosphate => D-glycero-beta-D-manno-Heptose 1,7-bisphosphate. ATP + D-glycero-beta-D-manno-Heptose 7-phosphate <=> ADP + D-glycero-beta-D-manno-Heptose 1,7-bisphosphate (R05646, EC 2.7.1.167). Catalysed by D-beta-D-heptose 7-phosphate kinase / D-beta-D-heptose 1-phosphate adenosyltransferase: AN232_08070.
* D-glycero-beta-D-manno-Heptose 1,7-bisphosphate => D-glycero-beta-D-manno-Heptose 1-phosphate. D-glycero-beta-D-manno-Heptose 1,7-bisphosphate + H2O <=> D-glycero-beta-D-manno-Heptose 1-phosphate + Orthophosphate (R05647, EC 3.1.3.82). Catalysed by D-glycero-D-manno-heptose 1,7-bisphosphate phosphatase: AN232_25470.
* D-glycero-beta-D-manno-Heptose 1-phosphate => ADP-D-glycero-beta-D-manno-heptose. ATP + D-glycero-beta-D-manno-Heptose 1-phosphate <=> Diphosphate + ADP-D-glycero-beta-D-manno-heptose (R05644, EC 2.7.7.70). Catalysed by D-beta-D-heptose 7-phosphate kinase / D-beta-D-heptose 1-phosphate adenosyltransferase: AN232_08070.
* ADP-D-glycero-beta-D-manno-heptose <=> ADP-L-glycero-beta-D-manno-heptose (R05176, EC 5.1.3.20). Catalysed by ADP-L-glycero-D-manno-heptose 6-epimerase: AN232_05105.
* Sedoheptulose 7-phosphate <=> D-glycero-alpha-D-manno-Heptose 7-phosphate (R09769, EC 5.3.1.28). Catalysed by D-sedoheptulose 7-phosphate isomerase: AN232_25300.
* D-glycero-alpha-D-manno-Heptose 1,7-bisphosphate => D-glycero-alpha-D-manno-Heptose 1-phosphate. D-glycero-alpha-D-manno-Heptose 1,7-bisphosphate + H2O <=> D-glycero-alpha-D-manno-Heptose 1-phosphate + Orthophosphate (R09771, EC 3.1.3.83). Catalysed by D-glycero-D-manno-heptose 1,7-bisphosphate phosphatase: AN232_25470.
* Octadecanoyl-[acyl-carrier protein] + H. pylori KDO2-lipid IVA <=> Stearoyl-KDO2-lipid IVA + Acyl-carrier protein (R12193, EC 2.3.1.-). Catalysed by Kdo2-lipid IVA lauroyltransferase/acyltransferase: AN232_20385.
* D-Arabinose 5-phosphate <=> D-Ribulose 5-phosphate (R01530, EC 5.3.1.13). Catalysed by arabinose-5-phosphate isomerase: AN232_07235.
* 3-Deoxy-D-manno-octulosonyl-lipid IV(A) + CMP-3-deoxy-D-manno-octulosonate <=> Di[3-deoxy-D-manno-octulosonyl]-lipid IV(A) + CMP (R06285, EC 2.4.99.13). Catalysed by 3-deoxy-D-manno-octulosonic-acid transferase: AN232_05050.

Other genes on the map
* AN232_05095: lipopolysaccharide heptosyltransferase 1 [K02841; EC 2.4.99.23]
* AN232_05100: ADP-heptose--LPS heptosyltransferase RfaF [K02843; EC 2.4.99.24]
* AN232_05060: lipopolysaccharide core heptose(I) kinase RfaP [K02848; EC 2.7.1.235]
* AN232_03185: phosphoethanolamine transferase CptA [K19353; EC 2.7.8.-]
* AN232_05080: lipopolysaccharide core heptosyltransferase RfaQ [K02849; EC 2.4.99.25]
* AN232_05120: glycosyltransferase [K19354; EC 2.4.1.-]
* AN232_05055: glucosyltransferase I RfaG [K02844; EC 2.4.1.-]
* AN232_05070: lipopolysaccharide 1,2-glucosyltransferase [K03279; EC 2.4.1.58]
* AN232_05090: ligase [K02847; EC 2.4.99.26]

Compounds on the reference map, across all species
UDP-N-acetyl-alpha-D-glucosamine; D-Ribulose 5-phosphate; Acyl-carrier protein; D-Arabinose 5-phosphate; 3-Deoxy-D-manno-octulosonate; Octadecanoyl-[acyl-carrier protein]; CMP-3-deoxy-D-manno-octulosonate; 3-Deoxy-D-manno-octulosonate 8-phosphate; UDP-2,3-bis(3-hydroxytetradecanoyl)glucosamine; UDP-3-O-(3-hydroxytetradecanoyl)-N-acetylglucosamine; Lipid X; 2,3,2'3'-Tetrakis(3-hydroxytetradecanoyl)-D-glucosaminyl-1,6-beta-D-glucosamine 1,4'-bisphosphate; Lipid A disaccharide; Dodecanoyl-[acyl-carrier protein]; Sedoheptulose 7-phosphate; Tetradecanoyl-[acp]; UDP-3-O-(3-hydroxytetradecanoyl)-D-glucosamine; 3-Deoxy-D-manno-octulosonyl-lipid IV(A); KDO2-lipid IVA; KDO2-lipid A; Lauroyl-KDO2-lipid IV(A); ADP-D-glycero-beta-D-manno-heptose; ADP-L-glycero-beta-D-manno-heptose; D-glycero-beta-D-manno-Heptose 7-phosphate; D-glycero-beta-D-manno-Heptose 1-phosphate; D-glycero-beta-D-manno-Heptose 1,7-bisphosphate; 4-O-Phospho-alpha-Kdo-(2->6)-lipid IVA; D-glycero-alpha-D-manno-Heptose 7-phosphate; D-glycero-alpha-D-manno-Heptose 1,7-bisphosphate; D-glycero-alpha-D-manno-Heptose 1-phosphate; GDP-D-glycero-alpha-D-manno-heptose; Lipid IIA; alpha-Kdo-(2->4)-alpha-Kdo-(2->6)-[4-P-L-Ara4N]-lipid A; (9Z)-Hexadec-9-enoyl-KDO2-lipid IV(A); KDO2-lipid A 1-diphosphate; PEtN-KDO2-lipid A; KDO2-lipid A 1-(2-aminoethyl diphosphate); KDO2-lipid A 1,4'-bis(2-aminoethyl diphosphate); Lipid IVB; Deacyl-lipid IVB; Deacyl-lipid IVA; H. pylori KDO2-lipid A; Palmitoleoyl-myristoyl-KDO2-lipid A; 3'-O-Deacylated KDO2-lipid A; C16-KDO2-lipid A; 1-Dephospho-KDO2-lipid A; 1-PEtN-KDO2-lipid A; 1-PEtN-KDO-lipid A; 4'-Dephosphorylated 1-PEtN-KDO-lipid A; H. pylori KDO-lipid A; Stearoyl-KDO2-lipid IVA; Lipid IIB; (S)-2-Hydroxymyristate-modified lipid A; H. pylori KDO2-lipid IVA

Modules complete in this genome
* KDO2-lipid A biosynthesis, Raetz pathway, LpxL-LpxM type (M00060)

Related pathways
* Pentose phosphate pathway; Amino sugar and nucleotide sugar metabolism
